Glycolysis / Gluconeogenesis in Liquorilactobacillus oeni DSM 19972
Subsystem of Lactobacillus oeni DSM 19972 (Tjmoutinho/Lactobacillus), a genome-scale metabolic model of Liquorilactobacillus oeni DSM 19972. It holds 19 reactions and 23 genes.
The model file names no subsystems; reactions are grouped by the subsystem or pathway that their identifiers have in BiGG, VMH, KEGG or MetaCyc, so a group may be only a fragment of its pathway.

1. ITP:oxaloacetate carboxy-lyase (adding ITP; phosphoenolpyruvate-forming), EC 4.1.1.32
   Oxaloacetate + ITP <-> CO2 + Phosphoenolpyruvate + IDP  (cytosol)
   Genes: 1423777_._3_._peg_._1896

2. ATP:pyruvate 2-O-phosphotransferase, EC 2.7.1.40
   ATP + Pyruvate <-> ADP + Phosphoenolpyruvate + H+  (cytosol)
   Genes: 1423777_._3_._peg_._1505

3. 2-phospho-D-glycerate hydro-lyase (phosphoenolpyruvate-forming), EC 4.2.1.11
   2-Phospho-D-glycerate <-> H2O + Phosphoenolpyruvate  (cytosol)
   Genes: 1423777_._3_._peg_._2008

4. Salicin 6-phosphate glucohydrolase, EC 3.2.1.86
   H2O + Salicin-6P -> beta-D-Glucose 6-phosphate + Saligenin  (cytosol)
   Genes: 1423777_._3_._peg_._1752 or 1423777_._3_._peg_._1752

5. beta-D-Glucose 6-phosphate ketol-isomerase, EC 5.3.1.9
   beta-D-Glucose 6-phosphate <-> D-fructose-6-phosphate  (cytosol)
   Genes: 1423777_._3_._peg_._122

6. ATP:beta-D-glucose 6-phosphotransferase, EC 2.7.1.1, 2.7.1.2
   ATP + beta-D-Glucose <-> ADP + H+ + beta-D-Glucose 6-phosphate  (cytosol)
   Genes: 1423777_._3_._peg_._1906

7. alpha-D-Glucose 6-phosphate ketol-isomerase, EC 5.1.3.15, 5.3.1.9
   D-glucose-6-phosphate <-> beta-D-Glucose 6-phosphate  (cytosol)
   Genes: 1423777_._3_._peg_._122

8. D-Glyceraldehyde-3-phosphate:NAD+ oxidoreductase(phosphorylating), EC 1.2.1.12, 1.2.1.59
   NAD + Phosphate + Glyceraldehyde3-phosphate <-> NADH + H+ + 1,3-Bisphospho-D-glycerate  (cytosol)
   Genes: 1423777_._3_._peg_._2011

9. ATP:3-phospho-D-glycerate 1-phosphotransferase, EC 2.7.2.3
   ATP + 3-Phosphoglycerate <-> ADP + 1,3-Bisphospho-D-glycerate  (cytosol)
   Genes: 1423777_._3_._peg_._2010

10. 3-phospho-D-glycerate 1,2-phosphomutase, EC 5.4.2.1, 5.4.2.4
   H+ + 1,3-Bisphospho-D-glycerate <-> DPG  (cytosol)
   Genes: 1423777_._3_._peg_._2024

11. GTP:oxaloacetate carboxy-lyase (adding GTP;phosphoenolpyruvate-forming), EC 4.1.1.32
   Oxaloacetate + GTP -> CO2 + GDP + Phosphoenolpyruvate  (cytosol)
   Genes: 1423777_._3_._peg_._1896

12. (S)-Lactate:NAD+ oxidoreductase, EC 1.1.1.27
   NAD + L-Lactate <-> NADH + Pyruvate + H+  (cytosol)
   Genes: (1423777_._3_._peg_._1171 or 1423777_._3_._peg_._248 or 1423777_._3_._peg_._547) or (1423777_._3_._peg_._1171 or 1423777_._3_._peg_._248 or 1423777_._3_._peg_._547)

13. pyruvate:thiamin diphosphate acetaldehydetransferase (decarboxylating), EC 1.2.4.1, 2.2.1.6, 4.1.1.1
   Pyruvate + TPP + H+ -> CO2 + 2-Hydroxyethyl-ThPP  (cytosol)
   Genes: 1423777_._3_._peg_._371 or (1423777_._3_._peg_._540 and 1423777_._3_._peg_._541)

14. 2-(alpha-Hydroxyethyl)thiamine diphosphate:lipoamide, EC 1.2.4.1
   Lipoamide + 2-Hydroxyethyl-ThPP <-> TPP + S-Acetyldihydrolipoamide  (cytosol)
   Genes: 1423777_._3_._peg_._540 and 1423777_._3_._peg_._541

15. acetyl-CoA:enzyme N6-(dihydrolipoyl)lysine S-acetyltransferase, EC 2.3.1.12
   Acetyl-CoA + Dihydrolipoamide <-> CoA + S-Acetyldihydrolipoamide  (cytosol)
   Genes: 1423777_._3_._peg_._539 or 1423777_._3_._peg_._878

16. D-glyceraldehyde-3-phosphate aldose-ketose-isomerase, EC 5.3.1.1
   Glyceraldehyde3-phosphate <-> Glycerone-phosphate  (cytosol)
   Genes: 1423777_._3_._peg_._2009

17. Arbutin 6-phosphate glucohydrolase, EC 3.2.1.86
   H2O + Arbutin-6P -> Quinol + beta-D-Glucose 6-phosphate  (cytosol)
   Genes: 1423777_._3_._peg_._1752 or 1423777_._3_._peg_._1752

18. 2-Phospho-D-glycerate 2,3-phosphomutase, EC 5.4.2.1, 5.4.2.11, 5.4.2.12
   2-Phospho-D-glycerate <-> 3-Phosphoglycerate  (cytosol)
   Genes: 1423777_._3_._peg_._2089 or 1423777_._3_._peg_._796 or 1423777_._3_._peg_._808 or 1423777_._3_._peg_._843

19. Ethanol:NAD+ oxidoreductase, EC 1.1.1.1, 1.1.1.71
   NAD + Ethanol <-> NADH + H+ + Acetaldehyde  (cytosol)
   Genes: 1423777_._3_._peg_._1183 or 1423777_._3_._peg_._1183